One subsystem of Path2Models BMID000000141129, a genome-scale metabolic model of Meiothermus silvanus (strain ATCC 700542 / DSM 9946 / VI-R2): 1 reaction and 1 gene.
The model assigns no subsystems; reactions are grouped by the KEGG pathway of their KEGG reaction, so a group may be only a fragment of its pathway. Arrows are two-way because the pipeline did not curate directions.

1. 3,4-Dihydroxy-L-phenylalanine carboxy-lyase, EC 4.1.1.25, 4.1.1.28
   H(+) + L-dopa zwitterion <-> CO(2) + dopamine  (intracellular)
   Genes: Mesil_1832

Subsystem: Betalain biosynthesis